BiGGr 562_58133: genome-scale metabolic model of Escherichia coli (genome 562.58133)
A strain model in the BiGGr repository.

The model has 2733 reactions, 1943 metabolites and 1491 genes. Metabolites by compartment: cytosol 1134, periplasm 467, extracellular space 342.
The model file names no subsystems; reactions are grouped by the subsystem or pathway that their identifiers have in BiGG, VMH, KEGG or MetaCyc, so a group may be only a fragment of its pathway.

Subsystems (reactions, genes):
- Reactions with no subsystem: 579, 252
- Exchange and demand reactions: 337, 0
- Transport, Inner Membrane: 301, 271
- Transport, Outer Membrane Porin: 268, 9
- Alternate Carbon Metabolism: 208, 194
- Cofactor and Prosthetic Group Biosynthesis: 145, 134
- Transport: 132, 100
- Nucleotide Salvage Pathway: 128, 82
- Inorganic Ion Transport and Metabolism: 68, 69
- Cell Envelope Biosynthesis: 54, 40
- Oxidative Phosphorylation: 49, 94
- Glycerophospholipid metabolism: 39, 11
- Transport, Outer Membrane: 39, 21
- Arginine and proline metabolism: 38, 39
- Membrane Lipid Metabolism: 29, 10
- Purine and Pyrimidine Biosynthesis: 26, 21
- Tyrosine, Tryptophan, and Phenylalanine Metabolism: 24, 24
- Lipopolysaccharide Biosynthesis / Recycling: 22, 23
- Threonine and Lysine Metabolism: 19, 25
- Glycolysis / Gluconeogenesis: 18, 31
- Glycine and Serine Metabolism: 18, 20
- Valine, leucine, and isoleucine metabolism: 16, 16
- Nitrogen metabolism: 14, 12
- Methionine Metabolism: 14, 10
- Citric Acid Cycle: 13, 20
- Cysteine Metabolism: 12, 20
- Pentose phosphate pathway: 12, 14
- Nucleotide Metabolism: 9, 9
- Pyruvate metabolism: 9, 34
- Methylglyoxal Metabolism: 9, 12
- Alanine and Aspartate Metabolism: 8, 12
- Histidine metabolism: 8, 9
- Metabolite Repair: 8, 2
- Anaplerotic Reactions: 7, 10
- Folate Metabolism: 7, 8
- Cofactor and Prosthetic Group Metabolism: 5, 7
- Glyoxylate Metabolism: 5, 4
- Murein Recycling: 5, 5
- Glutamate metabolism: 4, 6
- Purine metabolism: 3, 2
- Amino Acid Metabolism: 2, 2
- Carbohydrates and related molecules: 2, 3
- Alternate Carbon: 2, 1
- Inorganic polyphosphates metabolism: 1, 3
- Vitamins & Cofactor Biosynthesis: 1, 1
- Nicotinate and nicotinamide metabolism: 1, 2
- Cell Wall/Membrane/Envelope Metabolism: 1, 1
- Folate biosynthesis: 1, 1
- Nucleotides and nucleic acids: 1, 0
- Carbohydrate Metabolism: 1, 1
- Pyrimidine metabolism: 1, 2
- Glycine, serine and threonine metabolism: 1, 1
- Alternate Carbon and Nitrogen source, Amines and Polyamines Metabolism: 1, 1
- Galactose metabolism: 1, 1
- Amino acids and related molecules: 1, 1
- ROS Detoxification: 1, 2
- Other Amino Acid Metabolism: 1, 1
- Biomass and maintenance functions: 1, 0
- Glutathione metabolism: 1, 1
- Vitamin B6 metabolism: 1, 1
- Benzoate degradation: 1, 1

Biomass reaction Biomass reaction: 0.000223 (6R)-10-formyltetrahydrofolate(2-) [cytosol] + 2.6e-05 di-mu-sulfido-diiron(2+) [cytosol] + 0.000223 3-(all-trans-octaprenyl)benzene-1,2-diol [cytosol] + 0.00026 tetra-mu3-sulfido-tetrairon(2+) [cytosol] + 0.513689 L-alanine [cytosol] + 0.000223 (S)-S-adenosyl-L-methionine [cytosol] + 0.295792 L-argininium(1+) [cytosol] + 0.241055 L-asparagine [cytosol] + 0.241055 L-aspartate(1-) [cytosol] + 75.5522 ATP(4-) [cytosol] + 2e-06 biotinate [cytosol] + 0.005205 calcium(2+) [cytosol] + 0.005205 chloride [cytosol] + 0.000576 coenzyme A(4-) [cytosol] + 2.5e-05 cobalt(2+) [cytosol] + 0.133508 CTP(4-) [cytosol] + 0.000709 copper(2+) [cytosol] + 0.09158 L-cysteine zwitterion [cytosol] + 0.026166 dATP(4-) [cytosol] + 0.027017 dCTP(4-) [cytosol] + 0.027017 dGTP(4-) [cytosol] + 0.026166 dTTP(4-) [cytosol] + 0.000223 Flavin adenine dinucleotide oxidized [cytosol] + 0.006715 iron(2+) [cytosol] + 0.007808 iron(3+) [cytosol] + 0.26316 L-glutamine [cytosol] + 0.26316 L-glutamate(1-) [cytosol] + 0.612638 glycine [cytosol] + 0.215096 GTP(4-) [cytosol] + 70.0288 water [cytosol] + 0.094738 L-histidine zwitterion [cytosol] + 0.290529 L-isoleucine zwitterion [cytosol] + 0.195193 potassium(1+) [cytosol] + 0.019456 (KDO)2-lipid IVA(6-) [extracellular space] + 0.450531 L-leucine zwitterion [cytosol] + 0.343161 L-lysinium(1+) [cytosol] + 0.153686 L-methionine [cytosol] + 0.008675 magnesium(2+) [cytosol] + 0.000223 (6R)-5,10-methylenetetrahydrofolate(2-) [cytosol] + 0.000691 manganese(2+) [cytosol] + 7e-06 molybdate [cytosol] + 0.013894 Two disacharide linked murein units, pentapeptide crosslinked tetrapeptide (A2pm->D-ala) (middle of chain) [periplasm] + 0.001831 NAD(1-) [cytosol] + 0.000447 NADP(3-) [cytosol] + 0.013013 ammonium [cytosol] + 0.000323 nickel(2+) [cytosol] + 0.063814 1,2-dihexadecanoyl-sn-glycero-3-phosphoethanolamine zwitterion [periplasm] + 0.075214 Phosphatidylethanolamine (dihexadec-9enoyl, n-C16:1) [periplasm] + 0.185265 L-phenylalanine zwitterion [cytosol] + 0.000223 ferroheme b(2-) [cytosol] + 0.221055 L-proline [cytosol] + 0.000223 pyridoxal 5'-phosphate(2-) [cytosol] + 0.000223 riboflavin [cytosol] + 0.215792 L-serine [cytosol] + 0.000223 siroheme(8-) [cytosol] + 0.004338 sulfate [cytosol] + 9.8e-05 succinyl-CoA(5-) [cytosol] + 0.000223 (6S)-5,6,7,8-tetrahydrofolate(2-) [cytosol] + 0.000223 thiamine(1+) diphosphate(3-) [cytosol] + 0.253687 L-threonine zwitterion [cytosol] + 0.056843 L-tryptophan zwitterion [cytosol] + 0.137896 L-tyrosine [cytosol] + 5.5e-05 ditrans,polycis-undecaprenyl diphosphate(3-) [cytosol] + 0.144104 UTP(4-) [cytosol] + 0.423162 L-valine zwitterion [cytosol] + 0.000341 zinc(2+) [cytosol] => 75.3772 ADP(3-) [cytosol] + 75.3772 hydron [cytosol] + 75.3732 hydrogenphosphate [cytosol] + 0.773903 diphosphate(3-) [cytosol]

Biomass reaction Biomass reaction: 0.000223 (6R)-10-formyltetrahydrofolate(2-) [cytosol] + 0.000223 2-demethylmenaquinol-8 [cytosol] + 2.5e-05 di-mu-sulfido-diiron(2+) [cytosol] + 0.000248 tetra-mu3-sulfido-tetrairon(2+) [cytosol] + 0.000223 5-Methyltetrahydrofolate [cytosol] + 0.000279 acetyl-CoA(4-) [cytosol] + 0.000223 cobamamide [cytosol] + 0.499149 L-alanine [cytosol] + 0.000223 (S)-S-adenosyl-L-methionine [cytosol] + 0.28742 L-argininium(1+) [cytosol] + 0.234232 L-asparagine [cytosol] + 0.234232 L-aspartate(1-) [cytosol] + 75.5522 ATP(4-) [cytosol] + 2e-06 biotinate [cytosol] + 0.004952 calcium(2+) [cytosol] + 0.000223 chorismate(2-) [cytosol] + 0.004952 chloride [cytosol] + 0.002944 Cardiolipin (tetrahexadecanoyl, n-C16:0) [periplasm] + 0.00229 Cardiolipin (tetrahexadec-9-enoyl, n-C16:1) [periplasm] + 0.00118 Cardiolipin (tetraoctadec-11-enoyl, n-C18:1) [periplasm] + 0.000168 coenzyme A(4-) [cytosol] + 2.4e-05 cobalt(2+) [cytosol] + 0.008151 Core oligosaccharide lipid A [extracellular space] + 0.129799 CTP(4-) [cytosol] + 0.000674 copper(2+) [cytosol] + 0.088988 L-cysteine zwitterion [cytosol] + 0.024805 dATP(4-) [cytosol] + 0.025612 dCTP(4-) [cytosol] + 0.025612 dGTP(4-) [cytosol] + 0.024805 dTTP(4-) [cytosol] + 0.000223 enterobactin [cytosol] + 0.000223 Flavin adenine dinucleotide oxidized [cytosol] + 0.006388 iron(2+) [cytosol] + 0.007428 iron(3+) [cytosol] + 0.255712 L-glutamine [cytosol] + 0.255712 L-glutamate(1-) [cytosol] + 0.595297 glycine [cytosol] + 0.154187 Glycogen [cytosol] + 0.000223 glutathionate(1-) [cytosol] + 0.209121 GTP(4-) [cytosol] + 70.0288 water [cytosol] + 0.000223 ferroheme o(2-) [cytosol] + 0.092056 L-histidine zwitterion [cytosol] + 0.282306 L-isoleucine zwitterion [cytosol] + 0.18569 potassium(1+) [cytosol] + 0.437778 L-leucine zwitterion [cytosol] + 3e-06 Lipoate (protein bound) [cytosol] + 0.333448 L-lysinium(1+) [cytosol] + 3.1e-05 malonyl-CoA(5-) [cytosol] + 0.149336 L-methionine [cytosol] + 0.008253 magnesium(2+) [cytosol] + 0.000223 (6R)-5,10-methylenetetrahydrofolate(2-) [cytosol] + 0.000658 manganese(2+) [cytosol] + 7e-06 molybdate [cytosol] + 7e-06 Molybdopterin cytosine dinucleotide [cytosol] + 7e-06 Molybdopterin guanine dinucleotide [cytosol] + 0.000223 menaquinol-8 [cytosol] + 0.001345 Two linked disacharide tripeptide murein units (uncrosslinked, middle of chain) [periplasm] + 0.000605 Two disacharide linked murein units, tripeptide crosslinked tetrapeptide (A2pm->D-ala) (middle of chain) [periplasm] + 0.005381 Two linked disacharide tetrapeptide murein units (uncrosslinked, middle of chain) [periplasm] + 0.005448 Two disacharide linked murein units, tetrapeptide corsslinked tetrapeptide (A2pm->D-ala) (middle of chain) [periplasm] + 0.000673 Three disacharide linked murein units (tetrapeptide crosslinked tetrapeptide (A2pm->D-ala) & tetrapeptide corsslinked tetrapeptide (A2pm->D-ala)) (middle of chain) [periplasm] + 0.001787 NAD(1-) [cytosol] + 4.5e-05 NADH(2-) [cytosol] + 0.000112 NADP(3-) [cytosol] + 0.000335 NADPH(4-) [cytosol] + 0.012379 ammonium [cytosol] + 0.000307 nickel(2+) [cytosol] + 0.044164 1,2-dihexadecanoyl-sn-glycero-3-phosphoethanolamine zwitterion [periplasm] + 0.03435 Phosphatidylethanolamine (dihexadec-9enoyl, n-C16:1) [periplasm] + 0.017704 Phosphatidylethanolamine (dioctadec-11-enoyl, n-C18:1) [periplasm] + 0.010599 Phosphatidylglycerol (dihexadecanoyl, n-C16:0) [periplasm] + 0.008244 Phosphatidylglycerol (dihexadec-9-enoyl, n-C16:1) [periplasm] + 0.004249 Phosphatidylglycerol (dioctadec-11-enoyl, n-C18:1) [periplasm] + 0.180021 L-phenylalanine zwitterion [cytosol] + 0.000223 ferroheme b(2-) [cytosol] + 0.214798 L-proline [cytosol] + 0.03327 1,4-butanediammonium [cytosol] + 0.000223 pyridoxal 5'-phosphate(2-) [cytosol] + 0.000223 ubiquinol-8 [cytosol] + 0.000223 riboflavin [cytosol] + 0.209684 L-serine [cytosol] + 0.000223 siroheme(8-) [cytosol] + 0.004126 sulfate [cytosol] + 0.006744 spermidine(3+) [cytosol] + 9.8e-05 succinyl-CoA(5-) [cytosol] + 0.000223 (6S)-5,6,7,8-tetrahydrofolate(2-) [cytosol] + 0.000223 thiamine(1+) diphosphate(3-) [cytosol] + 0.246506 L-threonine zwitterion [cytosol] + 0.055234 L-tryptophan zwitterion [cytosol] + 0.133993 L-tyrosine [cytosol] + 5.5e-05 ditrans,polycis-undecaprenyl diphosphate(3-) [cytosol] + 0.140101 UTP(4-) [cytosol] + 0.411184 L-valine zwitterion [cytosol] + 0.000324 zinc(2+) [cytosol] => 75.3772 ADP(3-) [cytosol] + 75.3772 hydron [cytosol] + 75.3732 hydrogenphosphate [cytosol] + 0.749831 diphosphate(3-) [cytosol]